Arabinogalactan biosynthesis - Mycobacterium - Microbacterium sp. XT11
KEGG pathway mix00572
Organism: Microbacterium sp. XT11 (Prokaryotes > Bacteria > Actinomycetota > Microbacterium)
Derived from the reference map by orthology, which does not show that the pathway is active here.
Only part of this genome's gene assignments is listed here.
Class: Metabolism > Glycan biosynthesis and metabolism

[Reactions]
* GlcNAc-pyrophosphoryldecaprenol + dTDP-L-rhamnose => Rhamnosyl-N-acetyl-glucosaminyl-decaprenyl diphosphate. dTDP-L-rhamnose + GlcNAc-pyrophosphoryldecaprenol <=> dTDP + Rhamnosyl-N-acetyl-glucosaminyl-decaprenyl diphosphate (R12077, EC 2.4.1.289). Catalysed by N-acetylglucosaminyl-diphospho-decaprenol L-rhamnosyltransferase: AB663_001328.
* Glycolipid 4 => Glycolipid 5. UDP-alpha-D-galactofuranose + Glycolipid 4 <=> UDP + Glycolipid 5 (R12080, EC 2.4.1.288). Catalysed by galactofuranosylgalactofuranosylrhamnosyl-N-acetylglucosaminyl-diphospho-decaprenol beta-1,5/1,6-galactofuranosyltransferase: AB663_002022.
